PHAs Metabolism in Wolbachia endosymbiont of Dactylopius coccus wDacA
Subsystem of EMBL GEMs Wolbachia endosymbiont of Dactylopius coccus wDacA, a genome-scale metabolic model of Wolbachia endosymbiont of Dactylopius coccus wDacA. It holds 10 reactions and 1 gene.
The model file names no subsystems; reactions are grouped by the subsystem or pathway that their identifiers have in BiGG, VMH, KEGG or MetaCyc, so a group may be only a fragment of its pathway.

1. 3 Hydroxyacyl ACPCoA Transacylase (3HAACOAT100)
   (R)-3-Hydroxydecanoyl-[acyl-carrier protein] + CoA <-> Acyl carrier protein + (R)-Hydroxydecanoyl-CoA  (cytosol)

2. 3 Hydroxyacyl ACPCoA Transacylase (3HAACOAT120)
   (R)-3-Hydroxydodecanoyl-[acyl-carrier protein] + CoA <-> Acyl carrier protein + (R)-3-Hydroxydodecanoyl-CoA  (cytosol)

3. 3 Hydroxyacyl ACPCoA Transacylase (3HAACOAT140)
   (R)-3-Hydroxytetradecanoyl-[acyl-carrier protein] + CoA <-> Acyl carrier protein + (R)-3-hydroxytetradecanoyl-coa  (cytosol)

4. 3 Hydroxyacyl ACPCoA Transacylase (3HAACOAT60)
   (R)-3-Hydroxyhexanoyl-[acyl-carrier protein] + CoA <-> Acyl carrier protein + (R)-Hydroxyhexanoyl-CoA  (cytosol)

5. 3 Hydroxyacyl ACPCoA Transacylase (3HAACOAT80)
   (R)-3-Hydroxyoctanoyl-[acyl-carrier protein] + CoA <-> Acyl carrier protein + (R)-Hydroxyoctanoyl-CoA  (cytosol)

6. 3R  3 Hydroxyacyl CoANADP oxidoreductase (RHACOAR80), EC 1.1.1.36
   3-Oxooctanoyl-CoA + H+ + NADPH <-> NADP+ + (R)-Hydroxyoctanoyl-CoA  (cytosol)
   Genes: WP_064124670.1

7. 3R  3 Hydroxyacyl CoANADP oxidoreductase (RHACOAR60), EC 1.1.1.36
   3-Oxohexanoyl-CoA + H+ + NADPH <-> NADP+ + (R)-Hydroxyhexanoyl-CoA  (cytosol)
   Genes: WP_064124670.1

8. 3R  3 Hydroxyacyl CoANADP oxidoreductase (RHACOAR140), EC 1.1.1.36
   3-Oxotetradecanoyl-CoA + H+ + NADPH <-> NADP+ + (R)-3-hydroxytetradecanoyl-coa  (cytosol)
   Genes: WP_064124670.1

9. R  Hydroxyacyl CoANADP oxidoreductase (RHACOAR120)
   3-Oxododecanoyl-CoA + H+ + NADPH <-> NADP+ + (R)-3-Hydroxydodecanoyl-CoA  (cytosol)
   Genes: WP_064124670.1

10. 3R  3 Hydroxyacyl CoANADP oxidoreductase (RHACOAR100), EC 1.1.1.36
   3-Oxodecanoyl-CoA + H+ + NADPH <-> NADP+ + (R)-Hydroxydecanoyl-CoA  (cytosol)
   Genes: WP_064124670.1